One subsystem of 213.62 (emmamglass/PATHGENN), a genome-scale metabolic model of Helicobacter cinaedi: 3 reactions and 1 gene.
The model file names no subsystems; reactions are grouped by the subsystem or pathway that their identifiers have in BiGG, VMH, KEGG or MetaCyc, so a group may be only a fragment of its pathway.

reaction | equation | compartment | EC | gene rule | PMID
(-)-Limonene,NADPH:oxygen oxidoreductase (6-hydroxylating) | Limonene + NADPH + O2 + H+ -> (-)-trans-Carveol + H2O + NADP | cytosol | 1.14.13.48 | ag:AAC25032 | -
Carveol Dehydrogenase | NADP + (-)-trans-Carveol <-> Carvol + NADPH + H+ | cytosol | 1.1.1.243 | ag:AAC25032 | -
(-)-Limonene,NADPH:oxygen oxidoreductase (7-hydroxylating) | NADPH + O2 + H+ + Limonene -> Perillyl alcohol + H2O + NADP | cytosol | 1.14.13.49 | ag:AAC25032 | -

Subsystem: Monoterpenoid biosynthesis